A KEGG organism pathway
Organism: Caldicellulosiruptor acetigenus I77R1B (Prokaryotes > Bacteria > other Bacillota > Caldicellulosiruptor)
Genes are placed on KEGG's reference pathway by orthology. The organism may not use every step.

[Reaction sequence 1]
1) Pantothenate => D-4'-Phosphopantothenate. ATP + Pantothenate <=> ADP + D-4'-Phosphopantothenate (R03018, EC 2.7.1.33). Catalysed by type III pantothenate kinase: Calkr_0551.
2) D-4'-Phosphopantothenate => (R)-4'-Phosphopantothenoyl-L-cysteine. CTP + D-4'-Phosphopantothenate + L-Cysteine <=> CMP + Diphosphate + (R)-4'-Phosphopantothenoyl-L-cysteine (R04231, EC 6.3.2.5). Catalysed by phosphopantothenoylcysteine decarboxylase / phosphopantothenate---cysteine ligase: Calkr_1026.
3) (R)-4'-Phosphopantothenoyl-L-cysteine => Pantetheine 4'-phosphate. (R)-4'-Phosphopantothenoyl-L-cysteine <=> Pantetheine 4'-phosphate + CO2 (R03269, EC 4.1.1.36). Catalysed by phosphopantothenoylcysteine decarboxylase / phosphopantothenate---cysteine ligase: Calkr_1026.
4) Pantetheine 4'-phosphate <=> Dephospho-CoA. ATP + Pantetheine 4'-phosphate <=> Diphosphate + Dephospho-CoA (R03035, EC 2.7.7.3). Catalysed by pantetheine-phosphate adenylyltransferase: Calkr_1208.
5) Dephospho-CoA => CoA. ATP + Dephospho-CoA <=> ADP + CoA (R00130, EC 2.7.1.24). Catalysed by dephospho-CoA kinase: Calkr_1425.

[Reaction sequence 2 (genes listed for only part of it)]
1) L-Valine <=> 3-Methyl-2-oxobutanoic acid. L-Valine + 2-Oxoglutarate <=> 3-Methyl-2-oxobutanoic acid + L-Glutamate (R01214, EC 2.6.1.42). Catalysed by branched-chain amino acid aminotransferase: Calkr_1518.
2) 3-Methyl-2-oxobutanoic acid => 2-Dehydropantoate. 5,10-Methylenetetrahydrofolate + 3-Methyl-2-oxobutanoic acid + H2O <=> Tetrahydrofolate + 2-Dehydropantoate (R01226, EC 2.1.2.11). Catalysed by 3-methyl-2-oxobutanoate hydroxymethyltransferase: Calkr_0725.
3) 2-Dehydropantoate <=> (R)-Pantoate. Reaction R02472. No gene is listed for this step.
4) New starting compound: L-Aspartate => beta-Alanine. L-Aspartate <=> beta-Alanine + CO2 (R00489, EC 4.1.1.11). Catalysed by aspartate 1-decarboxylase: Calkr_0727.
5) (R)-Pantoate + beta-Alanine => Pantothenate. ATP + (R)-Pantoate + beta-Alanine <=> AMP + Diphosphate + Pantothenate (R02473, EC 6.3.2.1). Catalysed by pantoate--beta-alanine ligase: Calkr_0726.

[Further reactions]
  Pantetheine 4'-phosphate <=> Dephospho-CoA. Dephospho-CoA + H2O <=> Pantetheine 4'-phosphate + AMP (R03036, EC 3.6.1.9). Catalysed by nucleoside triphosphate diphosphatase: Calkr_0605.
  CoA + Apo-[acyl-carrier protein] => Acyl-carrier protein + Adenosine 3',5'-bisphosphate. CoA + Apo-[acyl-carrier protein] <=> Adenosine 3',5'-bisphosphate + Acyl-carrier protein (R01625, EC 2.7.8.7). Catalysed by holo-[acyl-carrier protein] synthase: Calkr_0794.
  Pyruvate => (S)-2-Acetolactate. (S)-2-Acetolactate + CO2 <=> 2 Pyruvate (R00226, EC 2.2.1.6). Catalysed by acetolactate synthase I/II/III large subunit: Calkr_1516, Calkr_1821; acetolactate synthase I/III small subunit: Calkr_1820.
  (S)-2-Acetolactate => (R)-2,3-Dihydroxy-3-methylbutanoate. (R)-2,3-Dihydroxy-3-methylbutanoate + NADP+ <=> (S)-2-Acetolactate + NADPH + H+ (R04439, EC 1.1.1.86). Catalysed by ketol-acid reductoisomerase: Calkr_1819.
  (R)-2,3-Dihydroxy-3-methylbutanoate => 3-Methyl-2-oxobutanoic acid. (R)-2,3-Dihydroxy-3-methylbutanoate <=> 3-Methyl-2-oxobutanoic acid + H2O (R04441, EC 4.2.1.9). Catalysed by dihydroxy-acid dehydratase: Calkr_1517.
  Pantetheine => Pantetheine 4'-phosphate. ATP + Pantetheine <=> ADP + Pantetheine 4'-phosphate (R02971, EC 2.7.1.33). Catalysed by type III pantothenate kinase: Calkr_0551.
  N-((R)-Pantothenoyl)-L-cysteine => (R)-4'-Phosphopantothenoyl-L-cysteine. ATP + N-((R)-Pantothenoyl)-L-cysteine <=> ADP + (R)-4'-Phosphopantothenoyl-L-cysteine (R04391, EC 2.7.1.33). Catalysed by type III pantothenate kinase: Calkr_0551.

Name of this pathway: Pantothenate and CoA biosynthesis - Caldicellulosiruptor acetigenus I77R1B
KEGG pathway cki00770
Class: Metabolism > Metabolism of cofactors and vitamins

[Modules complete in this genome]
  Valine/isoleucine biosynthesis, pyruvate => valine / 2-oxobutanoate => isoleucine (M00019)
  Coenzyme A biosynthesis, pantothenate => CoA (M00120)
